P2_D4 (Mvgnu/glyclact), a genome-scale metabolic model of an organism or community that the file does not name: subsystems with one or two reactions
The model file names no subsystems; reactions are grouped by the subsystem or pathway that their identifiers have in BiGG, VMH, KEGG or MetaCyc, so a group may be only a fragment of its pathway.

Benzoate degradation
- Coenzyme A + 3-Oxoadipyl-CoA -> Acetyl-CoA + Succinyl-CoA in the cytosol. 3-oxoadipyl-CoA thiolase (EC 2.3.1.16, 2.3.1.174), encoded by EOLJMFIJ_00425 or EOLJMFIJ_00957 or EOLJMFIJ_01186.
- 4-Carboxymuconolactone + H+ -> 5-Oxo-4,5-dihydrofuran-2-acetate + CO2 in the cytosol. 4 carboxymuconolactone decarboxylase (EC 4.1.1.44), encoded by EOLJMFIJ_02329 or EOLJMFIJ_02334.

Urea cycle and metabolism of amino groups
- 4-Aminobutanal + H2O + Nicotinamide adenine dinucleotide phosphate <-> 4-Aminobutanoate + 2 H+ + Nicotinamide adenine dinucleotide phosphate - reduced in the cytosol. 4-Aminobutyraldehyde:NAD+ oxidoreductase (EC 1.2.1.3), encoded by EOLJMFIJ_00359 or EOLJMFIJ_03629.

Secondary transporters
- 4-aminobenzoate-glutamate [extracellular space] + H+ [extracellular space] -> 4-aminobenzoate-glutamate [cytosol] + H+ [cytosol]. ABG4t2, encoded by EOLJMFIJ_03693.
- H+ [extracellular space] + D-Sorbitol [extracellular space] -> H+ [cytosol] + D-Sorbitol [cytosol]. D sorbitol transport in via proton symport, encoded by EOLJMFIJ_02849.

Diffusion
- Acetone [cytosol] -> Acetone [extracellular space]. ACEt, no gene assigned.

Energy Production and Conversion
- H+ + Pyruvate + Thiamine diphosphate -> CO2 + Hydroxy ethyl Thiamin diphosphate in the cytosol. Acetolactate synthase (EC 2.2.1.6), no gene assigned.
- Glyceraldehyde 3-phosphate + Nicotinamide adenine dinucleotide + Phosphate -> 3-Phospho-D-glyceroyl phosphate + Nicotinamide adenine dinucleotide - reduced + H+ in the cytosol. Glyceraldehyde-3-phosphate dehydrogenase, encoded by EOLJMFIJ_01231.

Glycolysis/Gluconeogensis/Butanoate metabolism
- H+ + Pyruvate + Thiamine diphosphate -> 2-(alpha-Hydroxyethyl)thiamine diphosphate + CO2 in the cytosol. Acetolactate synthase (step 1), no gene assigned.

Lipids
- Nicotinamide adenine dinucleotide + Palmitoyl-CoA (n-C16:0CoA) <-> H+ + Trans-Hexadec-2-enoyl-CoA + Nicotinamide adenine dinucleotide - reduced in the cytosol. Acyl-CoA dehydrogenase (hexadecanoyl-CoA), encoded by EOLJMFIJ_01653.
- Acetyl-CoA + 17 H+ + 6 Malonyl CoA + 12 Nicotinamide adenine dinucleotide phosphate - reduced -> 6 CO2 + 7 Coenzyme A + 5 H2O + 12 Nicotinamide adenine dinucleotide phosphate + Tetradecanoate (n-C14:0) in the cytosol. B-ketoacyl synthetase (n-C14:0) (EC 2.3.1.41), encoded by EOLJMFIJ_01419 and EOLJMFIJ_03437.

Riboflavin metabolism
- FMN C17H19N4O9P + H2O -> Phosphate + Riboflavin C17H20N4O6 in the cytosol. Acid phosphatase (FMN) (EC 3.1.3.102, 3.1.3.2), encoded by EOLJMFIJ_00609 or EOLJMFIJ_01442 or EOLJMFIJ_01487 or EOLJMFIJ_01781 or EOLJMFIJ_04603.

Selenoamino acid metabolism
- ATP + H+ + Selenate -> Adenylylselenate + Diphosphate in the cytosol. Selenate adenylyltransferase (EC 2.7.7.4), no gene assigned.
- Adenylylselenate + ATP -> 3'-Phosphoadenylylselenate + ADP + H+ in the cytosol. Adenylyl-selenate kinase (EC 2.7.1.25), no gene assigned.

Coenzymes and prosthetic groups
- 5-amino-1-(5-phospho-D-ribosyl)imidazole + H2O -> 4-Amino-5-hydroxymethyl-2-methylpyrimidine + Glycolaldehyde + 0.5 O2 + Phosphate in the cytosol. 4 amino 5 hydroxymethyl 2 methylpyrimidine synthetase, encoded by EOLJMFIJ_01359 or EOLJMFIJ_02015.

IMP Biosynthesis
- 5-amino-1-(5-phospho-D-ribosyl)imidazole + CO2 <-> 5-amino-1-(5-phospho-D-ribosyl)imidazole-4-carboxylate + H+ in the cytosol. Phosphoribosylaminoimidazole carboxylase (EC 4.1.1.21), encoded by EOLJMFIJ_01448.

Arabinogalactan biosynthesis
- D Arabinose + H+ + Nicotinamide adenine dinucleotide phosphate - reduced -> Arabl D c + Nicotinamide adenine dinucleotide phosphate in the cytosol. ALDR, no gene assigned.
- Arabl D c + Nicotinamide adenine dinucleotide -> H+ + Nicotinamide adenine dinucleotide - reduced + D-Xylulose in the cytosol. AL4D, encoded by EOLJMFIJ_03184.

Stickland Reaction
- 2-Oxoglutarate + D-Alanine <-> D-Glutamate + Pyruvate in the cytosol. D-alanine transaminase (EC 2.6.1.21), encoded by EOLJMFIJ_04324.

Nicotinate and nicotinamide metabolism
- L-Aspartate + Nicotinamide adenine dinucleotide -> 2 H+ + Iminoaspartate + Nicotinamide adenine dinucleotide - reduced in the cytosol. L-aspartate oxidase (EC 1.4.1.21), encoded by EOLJMFIJ_00358.
- L-Aspartate + Nicotinamide adenine dinucleotide phosphate -> 2 H+ + Iminoaspartate + Nicotinamide adenine dinucleotide phosphate - reduced in the cytosol. L-aspartate oxidase (EC 1.4.1.21), encoded by EOLJMFIJ_00358.

Pyrimidine metabolism
- N-Carbamoyl-beta-alanine + H2O + 2 H+ -> Beta-Alanine + CO2 + Ammonium in the cytosol. Beta-ureidopropionase (EC 3.5.1.6), encoded by EOLJMFIJ_03292.
- DUMP + H+ + 5,10-Methylenetetrahydrofolate + Nicotinamide adenine dinucleotide phosphate - reduced -> DTMP + Nicotinamide adenine dinucleotide phosphate + 5,6,7,8-Tetrahydrofolate in the cytosol. Thymidylate synthase (FAD dependent) (EC 2.1.1.148), no gene assigned.

ROS Detoxification
- 2 Hydrogen peroxide -> 2 H2O + O2 in the cytosol. Catalase (EC 1.11.1.21, 1.11.1.6), encoded by EOLJMFIJ_00928 or EOLJMFIJ_03133 or EOLJMFIJ_04484.
- 2 H+ + 2 Superoxide anion -> Hydrogen peroxide + O2 in the cytosol. Superoxide dismutase (EC 1.15.1.1), encoded by EOLJMFIJ_01031 or EOLJMFIJ_04517.

Cell Envelope Biosynthesis, Cellulose Metabolism
- H2O [cytosol] + 4 UDPglucose [cytosol] -> Cellulose (n=4 repeating units) [periplasm] + 4 H+ [cytosol] + 4 UDP [cytosol]. Cellulose synthase  UDP forming, encoded by EOLJMFIJ_03391 and EOLJMFIJ_03392 and EOLJMFIJ_03394.
- Cellulose (n=4 repeating units) + H2O -> 2 Cellobiose in the periplasm. Endo 1 4 D glucanase cellolose, encoded by EOLJMFIJ_03393.

Cellulose Metabolism
- Cellobiose + Phosphate <-> D-Glucose 1-phosphate + D-Glucose in the cytosol. Cellobiose phosphorylase (EC 2.4.1.20), encoded by EOLJMFIJ_02433.

Nucleotides
- CMP + CTP <-> 2 CDP in the cytosol. Adenylate kinase, no gene assigned.
- ATP + DIDP; 2'-deoxyinosine-5'-diphosphate(3-) <-> ADP + DITP(4-) in the cytosol. Nucleoside-diphosphate kinase (ATP dIDP) (EC 2.7.4.6), no gene assigned.

Sulfite metabolism
- Hydrogen cyanide + Thiosulfate -> H+ + Sulfite + Thiocyanate in the cytosol. Cyanide sulfurtransferase (EC 2.8.1.1), encoded by EOLJMFIJ_02545 or EOLJMFIJ_03502 or EOLJMFIJ_03875 or EOLJMFIJ_04229.

Membrane bioenergetics
- 2 H+ [cytosol] + Menaquinol 7 [cytosol] + 0.5 O2 [cytosol] -> H2O [cytosol] + 2 H+ [extracellular space] + Menaquinone 7 [cytosol]. Menaquinol oxidase  71 protons, encoded by EOLJMFIJ_04205.
- FMN C17H19N4O9P + H+ + Nicotinamide adenine dinucleotide phosphate - reduced -> Flavin mononucleotide reduced C17H21N4O9P + Nicotinamide adenine dinucleotide phosphate in the cytosol. FMN reductase  NADPH dependent, encoded by EOLJMFIJ_00620.

Alternate Carbon and Nitrogen source, Ectoine Metabolism
- L-2,4-Diaminobutanoate + 2-Oxoglutarate + H+ <-> L-Aspartate 4-semialdehyde + L-Glutamate in the cytosol. DABA aminotransferase, no gene assigned.

Folate biosynthesis
- 4-aminobenzoate-glutamate + H2O + H+ <-> 4-Aminobenzoate + D-Glutamate in the cytosol. DACL, no gene assigned.

One carbon pool by folate
- 7,8-Dihydrofolate + H+ + Nicotinamide adenine dinucleotide - reduced -> Nicotinamide adenine dinucleotide + 5,6,7,8-Tetrahydrofolate in the cytosol. Dihydrofolate reductase (NAD+) (EC 1.5.1.3), no gene assigned.

Phenylacetyl-CoA pathway
- 1,2-Dihydroxy-1,2-dihydrophenylacetyl-CoA + Coenzyme A + 2 H2O -> (3S)-3-Hydroxyadipyl-CoA + Acetyl-CoA + Hydrogen + H+ in the cytosol. 1,2-Dihydroxy-1,2-dihydrophenylacetyl-CoA Hydratase/Isomerase/Ketothiolase complex, encoded by EOLJMFIJ_01176 and EOLJMFIJ_01183 and EOLJMFIJ_01186.
- (3S)-3-Hydroxyadipyl-CoA -> Hydrogen + 3-Oxoadipyl-CoA in the cytosol. 3-hydroxyadipyl-CoA dehydrogenase, encoded by EOLJMFIJ_01182.

Inositol Metabolism
- D-2,3-Diketo 4-deoxy-epi-inositol + H2O -> 2-Deoxy-5-keto-D-gluconic acid + H+ in the cytosol. D-2,3-Diketo 4-deoxy-epi-inositol dehydratase (EC 3.7.1), encoded by EOLJMFIJ_03843 and EOLJMFIJ_03851.
- Coenzyme A + Malonate semialdehyde + Nicotinamide adenine dinucleotide -> Acetyl-CoA + CO2 + Nicotinamide adenine dinucleotide - reduced in the cytosol. Methylmalonate-semialdehyde dehydrogenase (malonic semialdehyde) (EC 1.2.1.18, 1.2.1.27), encoded by EOLJMFIJ_03852.

Alternate Carbon and Nitrogen source, D Amino acids Metabolism
- L-Methionine <-> D-Methionine in the cytosol. Methionine racemase, no gene assigned.

Methionine Salvage
- 2,3-diketo-5-methylthio-1-phosphopentane + H2O -> 1,2-Dihydroxy-5-(methylthio)pent-1-en-3-one + Phosphate in the cytosol. Enolase-phosphatase E1 (EC 3.1.3.77), encoded by EOLJMFIJ_03272.

Methane metabolism
- Formate + Nicotinamide adenine dinucleotide -> CO2 + Nicotinamide adenine dinucleotide - reduced in the cytosol. Formate dehydrogenase (EC 1.2.1.2), encoded by EOLJMFIJ_00986 or EOLJMFIJ_04532 or EOLJMFIJ_04538 or EOLJMFIJ_04667.

Phosphate and sulfur
- Flavin mononucleotide reduced C17H21N4O9P + Isethionate + O2 -> FMN C17H19N4O9P + Glycolaldehyde + H2O + H+ + Sulfite in the cytosol. FMN dependent monooxygenase  isethionate, no gene assigned.

Vitamin B12 and protoheme metabolism
- Adenosyl cobinamide + GTP <-> Adenosyl cobinamide phosphate + GDP + H+ in the cytosol. GDOCBIK, no gene assigned.

Putative Transporters
- D-Glucarate [extracellular space] + H+ [extracellular space] -> D-Glucarate [cytosol] + H+ [cytosol]. D-glucarate transport via proton symport, reversible, encoded by EOLJMFIJ_04218.

Glutathione metabolism
- 2 Reduced glutathione + Hydrogen peroxide -> Oxidized glutathione + 2 H2O in the cytosol. Glutathione peridoxase (EC 1.11.1.9), encoded by EOLJMFIJ_00950 or EOLJMFIJ_03177.
- Reduced glutathione + H2O -> Cys Gly + L-Glutamate in the cytosol. Glutathione hydralase (periplasmic) (EC 3.4.19.13), encoded by EOLJMFIJ_00797.

Nitrite metabolism
- 2 H+ + Hydroxylamine + Nicotinamide adenine dinucleotide - reduced <-> H2O + Nicotinamide adenine dinucleotide + Ammonium in the cytosol. Hydroxylamine reductase (EC 1.7.1.10, 1.7.99.1), encoded by EOLJMFIJ_00663.

Tyrosine metabolism
- 2-Hydroxyhepta-2-4-dienedioate <-> 2-Oxohept-3-ene-1,7-dioate in the cytosol. 2-hydroxyhepta-2,4-diene-1,7-dioate isomerase, encoded by EOLJMFIJ_00315 or EOLJMFIJ_03602.
- 2-Oxohept-3-ene-1,7-dioate + H2O -> 2,4-Dihydroxyhept-2-enedioate in the cytosol. 2-oxo-hept-3-ene-1,7-dioate hydratase (EC 4.2.1.-), encoded by EOLJMFIJ_03606.

Terpenoid backbone biosynthesis
- Hydroxymethylglutaryl CoA -> Acetoacetate + Acetyl-CoA in the cytosol. Hydroxymethylglutaryl-CoA lyase (EC 4.1.3.4), no gene assigned.

Aromatic Compounds Degradation, Toluene Pathway
- 2-Hydroxymuconate semialdehyde + H2O -> Formate + 2 H+ + 2-Oxopent-4-enoate in the cytosol. 2 hydroxymuconic semi aldehyde (EC 3.7.1.9), no gene assigned.

Energy Metabolism
- Hydrogen [cytosol] + 2 H+ [cytosol] + Menaquinone 8 [cytosol] -> 2 H+ [extracellular space] + Menaquinol 8 [cytosol]. Hydrogenase (menaquinone8: 2 protons), encoded by EOLJMFIJ_04402.

Fatty acid elongation
- Acetyl-CoA + 20 H+ + 7 Malonyl CoA + 14 Nicotinamide adenine dinucleotide phosphate - reduced -> 7 CO2 + 8 Coenzyme A + 6 H2O + Hexadecanoate (n-C16:0) + 14 Nicotinamide adenine dinucleotide phosphate in the cytosol. B-ketoacyl synthetase (palmitate, n-C16:0) (EC 2.3.1.41, 2.3.1.85), encoded by EOLJMFIJ_01419 and EOLJMFIJ_03437.

L-alpha-aminoadipic acid (L-AAA) biosynthesis
- 2-Oxoglutarate + L-Lysine <-> L 2 Aminoadipate 6 semialdehyde + L-Glutamate in the cytosol. R00457, no gene assigned.

Alternate Carbon
- D-Mannose <-> D-Glucose in the cytosol. Manose epimerase, no gene assigned.

Valine, leucine and isoleucine degradation
- 3-Methylbut-2-enoyl-CoA + ATP + Bicarbonate -> 3-Methylglutaconyl-CoA + ADP + Phosphate + H+ in the cytosol. MCTC_1, encoded by EOLJMFIJ_01219.
- 3-Methylglutaconyl-CoA + H2O <-> Hydroxymethylglutaryl CoA in the cytosol. Methylglutaconyl-CoA hydratase (EC 4.2.1.18), no gene assigned.

Inositol phosphate metabolism
- D-Glucose 6-phosphate -> 1D-myo-Inositol 1-phosphate in the cytosol. Myo Inositol 1 phosphate synthase (EC 5.5.1.4), no gene assigned.

Lipid Metabolism
- H2O + Nicotinamide adenine dinucleotide <-> AMP + NMN + 2 H+ in the cytosol. NAD diphosphatase, peroxisomal, encoded by EOLJMFIJ_02578.

Channel-type facilitator
- Nitrite [cytosol] <-> Nitrite [extracellular space]. Nitrite transport, extracellular, encoded by EOLJMFIJ_03421.

NO3 transport
- Nitrate [extracellular space] <-> Nitrate [cytosol]. Nitrate transport, extracellular, encoded by EOLJMFIJ_03421.

Biomass and maintenance functions
- ATP + H2O -> ADP + H+ + Phosphate in the cytosol. Nucleoside-triphosphatase (ATP) (EC 3.6.1.15, 3.6.1.3, 3.6.1.5, 3.6.1.8, 3.6.3.1, 3.6.3.10, 3.6.3.11, 3.6.3.12, 3.6.3.14, 3.6.3.15, 3.6.3.16, 3.6.3.17, 3.6.3.18, 3.6.3.19, 3.6.3.2, 3.6.3.20, 3.6.3.21, 3.6.3.22, 3.6.3.23, 3.6.3.24, 3.6.3.25, 3.6.3.26, 3.6.3.27, 3.6.3.28, 3.6.3.29, 3.6.3.3, 3.6.3.30, 3.6.3.31, 3.6.3.32, 3.6.3.33, 3.6.3.34, 3.6.3.35, 3.6.3.36, 3.6.3.37, 3.6.3.38, 3.6.3.39, 3.6.3.4, 3.6.3.40, 3.6.3.41, 3.6.3.42, 3.6.3.43, 3.6.3.44, 3.6.3.46, 3.6.3.47, 3.6.3.48, 3.6.3.49, 3.6.3.5, 3.6.3.50, 3.6.3.51, 3.6.3.52, 3.6.3.53, 3.6.3.54, 3.6.3.6, 3.6.3.7, 3.6.3.8, 3.6.3.9, 3.6.4.1, 3.6.4.10, 3.6.4.11, 3.6.4.12, 3.6.4.13, 3.6.4.2, 3.6.4.3, 3.6.4.4, 3.6.4.5, 3.6.4.6, 3.6.4.7, 3.6.4.8, 3.6.4.9), encoded by EOLJMFIJ_02758 or EOLJMFIJ_04703.
- ATP + H2O -> ADP + H+ + Phosphate in the cytosol. ATP maintenance requirement (EC 3.6.1.15, 3.6.1.3, 3.6.1.5), no gene assigned.

ORN transport
- ATP [cytosol] + H2O [cytosol] + Ornithine [extracellular space] -> ADP [cytosol] + H+ [cytosol] + Ornithine [cytosol] + Phosphate [cytosol]. Ornithine transport via ABC system (EC 3.6.3.21), encoded by EOLJMFIJ_00799.

Phenylalanine metabolism
- H2O + O2 + Phenethylamine -> Hydrogen peroxide + Ammonium + Phenylacetaldehyde in the cytosol. Phenethylamine oxidase (EC 1.4.3.21, 1.4.3.22, 1.4.3.4, 1.4.3.6), encoded by EOLJMFIJ_02332.
- Hydrogen + O2 + Phenylacetyl-CoA -> 1,2-Dihydroxy-1,2-dihydrophenylacetyl-CoA in the cytosol. Phenylacetyl-CoA oxygenase/reductase, encoded by EOLJMFIJ_01177 and EOLJMFIJ_01178 and EOLJMFIJ_01179 and EOLJMFIJ_01180 and EOLJMFIJ_01181.

Aromatic Compounds Degradation, Homogentisate pathway
- O2 + L-Phenylalanine + Tetrahydromonapterin -> Dihydromonapterin + H2O + L-Tyrosine in the cytosol. L Phenylalanine tetrahydrobiopterinoxygen oxidoreductase  Tetrahydromonapterin, no gene assigned.

Calvin cycle/Pentose phosphate pathway
- D-Fructose 6-phosphate + Phosphate -> Acetyl phosphate + D-Erythrose 4-phosphate + H2O in the cytosol. Phosphoketolase (fructose-6-phosphate utilizing), no gene assigned.

Propanoate metabolism
- Flavin adenine dinucleotide oxidized + Propanoyl-CoA <-> Flavin adenine dinucleotide reduced + Propenoyl-CoA in the cytosol. PPNDH2, no gene assigned.

Purine metabolism (De novo)
- ATP + Glycine + 5-Phospho-beta-D-ribosylamine <-> ADP + N1-(5-Phospho-D-ribosyl)glycinamide + H+ + Phosphate in the cytosol. Phosphoribosylamine---glycine ligase (EC 6.3.4.13), no gene assigned.

Aromatic Compounds Degradation, Phenylacetyl CoA Catabolom
- H+ + Phenylpyruvate -> CO2 + Phenylacetaldehyde in the cytosol. Phenylpyruvate decarboxylase (EC 4.1.1.-, 4.1.1.43), encoded by EOLJMFIJ_03428.

Translation
- Alpha-D-Ribose 5-phosphate + Uracil -> H2O + Pseudouridine 5 phosphate in the cytosol. Pseudouridylate synthase, encoded by EOLJMFIJ_04121.

Phenylalanine, tyrosine and tryptophan biosynthesis
- Pyrroloquinoline-quinone + Shikimate <-> 3-Dehydroshikimate + Reduced pyrroloquinoline-quinone in the cytosol. QSDH, encoded by EOLJMFIJ_03144.
- Pyrroloquinoline-quinone + Quinate <-> 3-Dehydroquinate + Reduced pyrroloquinoline-quinone in the cytosol. Quinate dehydrogenase  pyrroloquinoline quinone (EC 1.1.5.8, 1.1.99.25), encoded by EOLJMFIJ_03144.

Raffinose Metabolism
- H2O + Raffinose -> D-Fructose + Melibiose in the cytosol. Raffinose hydrolyzing enzyme (EC 3.2.1.26), encoded by EOLJMFIJ_03655 or EOLJMFIJ_03657.

superoxide radicals degradation
- 2 H+ + 2 Superoxide anion -> Hydrogen peroxide + O2 in the periplasm. Superoxide dismutase (EC 1.15.1.1), encoded by EOLJMFIJ_01041.

Oxidoreduction of electron transfer metabolites
- H+ + Nicotinamide adenine dinucleotide phosphate - reduced + Succinyl-CoA <-> Coenzyme A + Nicotinamide adenine dinucleotide phosphate + Succinic semialdehyde in the cytosol. Succinyl-coA reductase (NADPH) (EC 1.2.1.76), encoded by EOLJMFIJ_00038.

Thiamine metabolism
- H2O + Thiamin -> 4-Amino-5-hydroxymethyl-2-methylpyrimidine + 4-Methyl-5-(2-hydroxyethyl)-thiazole + H+ in the cytosol. Thiaminase (EC 3.5.99.2), no gene assigned.

Aminosugar metabolism
- H2O + UDP-N-acetyl-D-glucosamine <-> N-Acetyl-D-mannosamine + H+ + UDP in the cytosol. UDP-N-acetyl-D-glucosamine 2-epimerase (Hydrolysis) (EC 3.2.1.183, 5.1.3.14, 5.1.3.7), encoded by EOLJMFIJ_01511 or EOLJMFIJ_01524.

UREA CYCLE
- H2O + 2 H+ + Urea -> CO2 + 2 Ammonium in the cytosol. Urease (EC 3.5.1.5), encoded by (EOLJMFIJ_00240 and EOLJMFIJ_00242 and EOLJMFIJ_00243) or (EOLJMFIJ_00236 and EOLJMFIJ_00237 and EOLJMFIJ_00238 and EOLJMFIJ_00239 and EOLJMFIJ_00244).

Nucleotides and nucleic acids
- 2 H2O + O2 + Urate -> Allantoin + CO2 + Hydrogen peroxide in the cytosol. Uricase (EC 1.7.3.3), encoded by EOLJMFIJ_00786 and EOLJMFIJ_00787 and EOLJMFIJ_00788 and EOLJMFIJ_00792.